One subsystem of KBase model GCF_000196435.1, a genome-scale metabolic model of Bartonella tribocorum CIP 105476: 10 reactions and 8 genes.
The model file names no subsystems; reactions are grouped by the subsystem or pathway that their identifiers have in BiGG, VMH, KEGG or MetaCyc, so a group may be only a fragment of its pathway.

- NADH + NH3 + Pyruvate + H+ → H2O + NAD + L-Alanine in the cytosol. L-Alanine:NAD+ oxidoreductase (deaminating) (EC 1.4.1.1), no gene assigned. KEGG R00396.
- L-Argininosuccinate ⇌ L-Arginine + Fumarate in the cytosol. 2-(Nomega-L-arginino)succinate arginine-lyase (fumarate-forming) (EC 4.3.2.1), encoded by BTR_RS11395. KEGG R01086.
- L-Glutamine + D-fructose-6-phosphate ⇌ L-Glutamate + D-Glucosamine phosphate in the cytosol. L-glutamine:D-fructose-6-phosphate isomerase (deaminating) (EC 2.6.1.16), encoded by BTR_RS06540. KEGG R00768.
- H2O + NAD + L-Glutamate ⇌ NADH + NH3 + 2-Oxoglutarate + H+ in the cytosol. L-Glutamate:NAD+ oxidoreductase (deaminating) (EC 1.4.1.2, 1.4.1.3, 1.4.1.4), encoded by BTR_RS11330. KEGG R00243.
- 2-Oxoglutarate + L-Aspartate ⇌ L-Glutamate + Oxaloacetate in the cytosol. L-Aspartate:2-oxoglutarate aminotransferase (EC 2.6.1.1), encoded by BTR_RS03580. KEGG R00355.
- ATP + NH3 + L-Glutamate → ADP + Phosphate + L-Glutamine + H+ in the cytosol. L-Glutamate:ammonia ligase (ADP-forming) (EC 6.3.1.2), encoded by BTR_RS06905. KEGG R00253.
- H2O + L-Glutamine → NH3 + L-Glutamate in the cytosol. L-Glutamine amidohydrolase (EC 3.5.1.2, 3.5.1.38, 6.3.5.4), encoded by BTR_RS04440. KEGG R00256.
- H2O + ATP + L-Aspartate + L-Glutamine → PPi + AMP + L-Glutamate + 2 H+ + L-Asparagine in the cytosol. L-aspartate:L-glutamine amido-ligase (AMP-forming) (EC 6.3.5.4), no gene assigned. KEGG R00578.
- H2O + L-Asparagine → NH3 + L-Aspartate in the cytosol. L-Asparagine amidohydrolase (EC 3.5.1.1, 3.5.1.38), encoded by BTR_RS01135. KEGG R00485.
- ATP + L-Aspartate + Citrulline ⇌ PPi + AMP + 2 H+ + L-Argininosuccinate in the cytosol. L-Citrulline:L-aspartate ligase (AMP-forming) (EC 6.3.4.5), encoded by BTR_RS00200. KEGG R01954.

Genes: BTR_RS11395, BTR_RS06540, BTR_RS11330, BTR_RS06905, BTR_RS04440, BTR_RS03580, BTR_RS00200, BTR_RS01135

Subsystem: Alanine, aspartate and glutamate metabolism